Transport [c, ce] in Saccharomyces cerevisiae S288C
Subsystem of Model Exported from COBRA Toolbox (hongzhonglu/yeast_GEM_multi_omics_analysis), a genome-scale metabolic model of Saccharomyces cerevisiae S288C. It holds 30 reactions and 5 genes.

1. (1->3)-beta-D-glucan transport
   (1->3)-beta-D-glucan (s_0001) <-> (1->3)-beta-D-glucan (s_0002)  (cytoplasm)

2. choline transport
   choline (s_0511) <-> choline (s_0512)  (cytoplasm)
   Genes: HNM1 [YGL077C] or PNS1 [YOR161C]

3. ATP transport, cytoplasm-cell envelope
   ATP (s_0434) <-> ATP (s_2856)  (cytoplasm)

4. ADP transport, cytoplasm-cell envelope
   ADP (s_0394) <-> ADP (s_3324)  (cytoplasm)

5. H+ transport, cytoplasm-cell envelope
   H+ (s_0794) <-> H+ (s_0793)  (cytoplasm)

6. phosphate transport, cytoplasm-cell envelope
   phosphate (s_1322) <-> phosphate (s_3536)  (cytoplasm)
   Genes: PHO87 [YCR037C] or PHO90 [YJL198W] or PHO84 [YML123C]

7. palmitate transport, cell envelope-cytoplasm
   palmitate (s_3463) <-> palmitate (s_1286)  (cytoplasm)

8. palmitoleate transport, cell envelope-cytoplasm
   palmitoleate (s_3451) <-> palmitoleate (s_1293)  (cytoplasm)

9. stearate transport, cell envelope-cytoplasm
   stearate (s_3464) <-> stearate (s_1449)  (cytoplasm)

10. oleate transport, cell envelope-cytoplasm
   oleate (s_3459) <-> oleate (s_1260)  (cytoplasm)

11. icosanoyl-CoA transport, cell envelope-cytoplasm
   icosanoyl-CoA (s_2861) <-> icosanoyl-CoA (s_2878)  (cytoplasm)

12. docosanoyl-CoA transport, cell envelope-cytoplasm
   docosanoyl-CoA (s_2863) <-> docosanoyl-CoA (s_2880)  (cytoplasm)

13. tetracosanoyl-CoA transport, cell envelope-cytoplasm
   tetracosanoyl-CoA (s_2865) <-> tetracosanoyl-CoA (s_1479)  (cytoplasm)

14. hexacosanoyl-CoA transport, cell envelope-cytoplasm
   hexacosanoyl-CoA (s_2867) <-> hexacosanoyl-CoA (s_0816)  (cytoplasm)

15. 1-phosphatidyl-1D-myo-inositol 4,5-bisphosphate (1-16:0, 2-16:1) transport, cell envelope-cytoplasm
   1-phosphatidyl-1D-myo-inositol 4,5-bisphosphate (1-16:0, 2-16:1) (s_3408) <-> 1-phosphatidyl-1D-myo-inositol 4,5-bisphosphate (1-16:0, 2-16:1) (s_3496)  (cytoplasm)

16. 1-phosphatidyl-1D-myo-inositol 4,5-bisphosphate (1-16:1, 2-16:1) transport, cell envelope-cytoplasm
   1-phosphatidyl-1D-myo-inositol 4,5-bisphosphate (1-16:1, 2-16:1) (s_3409) <-> 1-phosphatidyl-1D-myo-inositol 4,5-bisphosphate (1-16:1, 2-16:1) (s_3499)  (cytoplasm)

17. 1-phosphatidyl-1D-myo-inositol 4,5-bisphosphate (1-18:0, 2-16:1) transport, cell envelope-cytoplasm
   1-phosphatidyl-1D-myo-inositol 4,5-bisphosphate (1-18:0, 2-16:1) (s_3410) <-> 1-phosphatidyl-1D-myo-inositol 4,5-bisphosphate (1-18:0, 2-16:1) (s_3501)  (cytoplasm)

18. 1-phosphatidyl-1D-myo-inositol 4,5-bisphosphate (1-18:1, 2-16:1) transport, cell envelope-cytoplasm
   1-phosphatidyl-1D-myo-inositol 4,5-bisphosphate (1-18:1, 2-16:1) (s_3411) <-> 1-phosphatidyl-1D-myo-inositol 4,5-bisphosphate (1-18:1, 2-16:1) (s_3503)  (cytoplasm)

19. 1-phosphatidyl-1D-myo-inositol 4,5-bisphosphate (1-16:0, 2-18:1) transport, cell envelope-cytoplasm
   1-phosphatidyl-1D-myo-inositol 4,5-bisphosphate (1-16:0, 2-18:1) (s_3412) <-> 1-phosphatidyl-1D-myo-inositol 4,5-bisphosphate (1-16:0, 2-18:1) (s_3505)  (cytoplasm)

20. 1-phosphatidyl-1D-myo-inositol 4,5-bisphosphate (1-16:1, 2-18:1) transport, cell envelope-cytoplasm
   1-phosphatidyl-1D-myo-inositol 4,5-bisphosphate (1-16:1, 2-18:1) (s_3413) <-> 1-phosphatidyl-1D-myo-inositol 4,5-bisphosphate (1-16:1, 2-18:1) (s_3507)  (cytoplasm)

21. 1-phosphatidyl-1D-myo-inositol 4,5-bisphosphate (1-18:0, 2-18:1) transport, cell envelope-cytoplasm
   1-phosphatidyl-1D-myo-inositol 4,5-bisphosphate (1-18:0, 2-18:1) (s_3414) <-> 1-phosphatidyl-1D-myo-inositol 4,5-bisphosphate (1-18:0, 2-18:1) (s_3509)  (cytoplasm)

22. 1-phosphatidyl-1D-myo-inositol 4,5-bisphosphate (1-18:1, 2-18:1) transport, cell envelope-cytoplasm
   1-phosphatidyl-1D-myo-inositol 4,5-bisphosphate (1-18:1, 2-18:1) (s_3415) <-> 1-phosphatidyl-1D-myo-inositol 4,5-bisphosphate (1-18:1, 2-18:1) (s_3511)  (cytoplasm)

23. 1-phosphatidyl-1D-myo-inositol 4-phosphate (1-16:0, 2-16:1) transport, cell envelope-cytoplasm
   1-phosphatidyl-1D-myo-inositol 4-phosphate (1-16:0, 2-16:1) (s_3325) <-> 1-phosphatidyl-1D-myo-inositol 4-phosphate (1-16:0, 2-16:1) (s_3576)  (cytoplasm)

24. 1-phosphatidyl-1D-myo-inositol 4-phosphate (1-16:1, 2-16:1) transport, cell envelope-cytoplasm
   1-phosphatidyl-1D-myo-inositol 4-phosphate (1-16:1, 2-16:1) (s_3327) <-> 1-phosphatidyl-1D-myo-inositol 4-phosphate (1-16:1, 2-16:1) (s_3577)  (cytoplasm)

25. 1-phosphatidyl-1D-myo-inositol 4-phosphate (1-18:0, 2-16:1) transport, cell envelope-cytoplasm
   1-phosphatidyl-1D-myo-inositol 4-phosphate (1-18:0, 2-16:1) (s_3329) <-> 1-phosphatidyl-1D-myo-inositol 4-phosphate (1-18:0, 2-16:1) (s_3578)  (cytoplasm)

26. 1-phosphatidyl-1D-myo-inositol 4-phosphate (1-18:1, 2-16:1) transport, cell envelope-cytoplasm
   1-phosphatidyl-1D-myo-inositol 4-phosphate (1-18:1, 2-16:1) (s_3331) <-> 1-phosphatidyl-1D-myo-inositol 4-phosphate (1-18:1, 2-16:1) (s_3579)  (cytoplasm)

27. 1-phosphatidyl-1D-myo-inositol 4-phosphate (1-16:0, 2-18:1) transport, cell envelope-cytoplasm
   1-phosphatidyl-1D-myo-inositol 4-phosphate (1-16:0, 2-18:1) (s_3333) <-> 1-phosphatidyl-1D-myo-inositol 4-phosphate (1-16:0, 2-18:1) (s_3580)  (cytoplasm)

28. 1-phosphatidyl-1D-myo-inositol 4-phosphate (1-16:1, 2-18:1) transport, cell envelope-cytoplasm
   1-phosphatidyl-1D-myo-inositol 4-phosphate (1-16:1, 2-18:1) (s_3335) <-> 1-phosphatidyl-1D-myo-inositol 4-phosphate (1-16:1, 2-18:1) (s_3581)  (cytoplasm)

29. 1-phosphatidyl-1D-myo-inositol 4-phosphate (1-18:0, 2-18:1) transport, cell envelope-cytoplasm
   1-phosphatidyl-1D-myo-inositol 4-phosphate (1-18:0, 2-18:1) (s_3337) <-> 1-phosphatidyl-1D-myo-inositol 4-phosphate (1-18:0, 2-18:1) (s_3582)  (cytoplasm)

30. 1-phosphatidyl-1D-myo-inositol 4-phosphate (1-18:1, 2-18:1) transport, cell envelope-cytoplasm
   1-phosphatidyl-1D-myo-inositol 4-phosphate (1-18:1, 2-18:1) (s_3339) <-> 1-phosphatidyl-1D-myo-inositol 4-phosphate (1-18:1, 2-18:1) (s_3583)  (cytoplasm)

Genes: HNM1, PNS1, PHO87, PHO90, PHO84